SRR9275069.asm1 (Gibbons-Lab/2021_microbiome_course_data): Purine metabolism (De novo)
Organism: an organism or community that the file does not name
3 reactions and 4 genes.
The model file names no subsystems; reactions are grouped by the subsystem or pathway that their identifiers have in BiGG, VMH, KEGG or MetaCyc, so a group may be only a fragment of its pathway.

1. Phosphoribosylamine---glycine ligase (PPRGL), EC 6.3.4.13
   ATP + Glycine + 5-Phospho-beta-D-ribosylamine ⇌ ADP + N1-(5-Phospho-D-ribosyl)glycinamide + H+ + Phosphate  (cytosol)
   Genes: k141_31_165
   KEGG R04144; MetaNetX MNXR103139

2. Phosphoribosylformylglycinamidine cyclo-ligase (PRFGCL), EC 6.3.3.1
   ATP + 2-(Formamido)-N1-(5-phospho-D-ribosyl)acetamidine → ADP + 5-amino-1-(5-phospho-D-ribosyl)imidazole + Phosphate + H+  (cytosol)
   Genes: k141_31_164
   Rhea 23032, 23033; MetaNetX MNXR138720

3. Phosphoribosylaminoimidazole carboxylase  ATP dependent (AIRC1)
   5-amino-1-(5-phospho-D-ribosyl)imidazole + ATP + CO2 + H2O → 5-amino-1-(5-phospho-D-ribosyl)imidazole-4-carboxylate + ADP + 2 H+ + Phosphate  (cytosol)
   Genes: k141_31_171 and k141_31_172
   MetaNetX MNXR95643

Genes: k141_31_171, k141_31_172, k141_31_165, k141_31_164